1196180.3 (emmamglass/PATHGENN): beta-Alanine metabolism
Organism: Listeria monocytogenes serotype 1/2a str. 02-5993
5 reactions and 7 genes.
The model file names no subsystems; reactions are grouped by the subsystem or pathway that their identifiers have in BiGG, VMH, KEGG or MetaCyc, so a group may be only a fragment of its pathway.
The model names genes by KEGG entries, such as lmn:LM5578_0480. These are probably homologs, not this organism's own genes.

1. L-Aspartate 1-Carboxy-Lyase (Beta-Alanine-Forming) (rxn00346_c), EC 4.1.1.11, 4.1.1.15
   L-Aspartate + H+ => beta-Alanine + CO2  (cytosol)
   Genes: lmn:LM5578_0480 or lmo:lmo1900 or lmn:LM5578_2562 or lmn:LM5578_2629

2. Pantoate:Beta-Alanine Ligase (Amp-Forming) (rxn35352_c), EC 6.3.2.1
   beta-Alanine + Pantoate + ATP => PPi + AMP + 2 H+ + PAN  (cytosol)
   Genes: lmo:lmo1901

3. 3-Oxopropanoate:NAD+ oxidoreductase (decarboxylating, (rxn23817_c), EC 1.2.1.18, 1.2.1.27
   NAD + CoA + 3-Oxopropanoate <=> NADH + CO2 + Acetyl-CoA  (cytosol)
   Genes: lmn:LM5578_0417

4. 3-Oxopropanoate:NADP+ oxidoreductase (decarboxylating, (rxn37807_c), EC 1.2.1.18
   NADP + CoA + 3-Oxopropanoate <=> NADPH + CO2 + Acetyl-CoA  (cytosol)
   Genes: lmn:LM5578_0417

5. 3-Hydroxypropionyl-CoA hydro-lyase (rxn32064_c), EC 4.2.1.116, 4.2.1.17
   3-Hydroxypropanoyl-CoA <=> H2O + Acrylyl-CoA  (cytosol)
   Genes: dex:HWD60_13890